PR_BF_Cellulose (itsamit/BovineGut): Glyoxylate and dicarboxylate metabolism
Organism: an organism or community that the file does not name
15 reactions and 15 genes.
The model file names no subsystems; reactions are grouped by the subsystem or pathway that their identifiers have in BiGG, VMH, KEGG or MetaCyc, so a group may be only a fragment of its pathway.

1. (3R)-3-Hydroxybutanoyl-CoA hydro-lyase, EC 4.2.1.55
   (R)-3-Hydroxybutanoyl-CoA ⇌ Crotonyl-CoA + H2O  (c0bf)
   Genes: fig|6666666.1032887.peg.3545

2. R tartrate hydro lyase oxaloacetate forming, EC 4.2.1.32
   Tartrate → H2O + Oxaloacetate  (c0bf)
   Genes: fig|6666666.1032887.peg.2512 or fig|6666666.1032887.peg.2513

3. Oxalate:CoA ligase (AMP-forming), EC 6.2.1.8
   ATP + CoA + Oxalate ⇌ Oxalyl-CoA + PPi + AMP  (c0bf)
   Genes: fig|6666666.1032887.peg.2007

4. glycine synthase, EC 1.4.4.2, 1.8.1.4, 2.1.2.10
   NAD + Glycine + Tetrahydrofolate ⇌ NADH + CO2 + NH3 + 5-10-Methylenetetrahydrofolate  (c0bf)
   Genes: fig|6666666.1032887.peg.3157

5. 4 hydroxy 2 oxoglutarate glyoxylate lyase pyruvate forming, EC 4.1.3.16, 4.1.3.42
   4-Hydroxy-2-oxoglutarate ⇌ Pyruvate + Glyoxalate  (c0bf)
   Genes: ((fig|6666666.1032887.peg.2508) and (fig|6666666.1032887.peg.2508)) or fig|6666666.1032887.peg.2508

6. 2-Phosphoglycolate phosphohydrolase, EC 3.1.3.18
   2-Phosphoglycolate + H2O → Glycolate + Phosphate  (c0bf)
   Genes: fig|6666666.1032887.peg.2717

7. 1 2 Ethanediol NAD plus oxidoreductase, EC 1.1.1.77
   1,2-Ethanediol + NAD ⇌ Glycolaldehyde + NADH + H+  (c0bf)
   Genes: fig|6666666.1032887.peg.518

8. hydroxypyruvate carboxy lyase glycolaldehyde forming, EC 4.1.1.40
   Hydroxypyruvate + H+ ⇌ CO2 + Glycolaldehyde  (c0bf)
   Genes: fig|6666666.1032887.peg.126

9. (R)-3-Hydroxybutanoyl-CoA:NADP+ oxidoreductase, EC 1.1.1.36
   NADP + (R)-3-Hydroxybutanoyl-CoA ⇌ NADPH + H+ + Acetoacetyl-CoA  (c0bf)

10. Oxalate:CoA ligase (AMP-forming), EC 6.2.1.8
   Oxalate + ATP + CoA ⇌ Oxalyl-CoA + PPi + AMP  (c0pr)
   Genes: fig|6666666.670881.peg.1141

11. 4 hydroxy 2 oxoglutarate glyoxylate lyase pyruvate forming, EC 4.1.3.16, 4.1.3.42
   4-Hydroxy-2-oxoglutarate ⇌ Glyoxalate + Pyruvate  (c0pr)
   Genes: (fig|6666666.670881.peg.909 and fig|6666666.670881.peg.909) or fig|6666666.670881.peg.909

12. 2 oxoglutarate glyoxylate succinaldehydetransferase decarboxylating, EC 2.2.1.5
   2-Hydroxy-3-oxoadipate + CO2 ⇌ 2-Oxoglutarate + Glyoxalate + H+  (c0pr)
   Genes: fig|6666666.670881.peg.1775

13. 10-Formyltetrahydrofolate amidohydrolase, EC 3.5.1.10
   H2O + 10-Formyltetrahydrofolate → Formate + H+ + Tetrahydrofolate  (c0pr)
   Genes: fig|6666666.670881.peg.494

14. glycine synthase, EC 1.4.4.2, 1.8.1.4, 2.1.2.10
   NAD + Glycine + Tetrahydrofolate ⇌ NADH + CO2 + NH3 + 5-10-Methylenetetrahydrofolate  (c0pr)
   Genes: fig|6666666.670881.peg.2154

15. 2-Phosphoglycolate phosphohydrolase, EC 3.1.3.18
   2-Phosphoglycolate + H2O → Glycolate + Phosphate  (c0pr)
   Genes: fig|6666666.670881.peg.1442

Genes: fig|6666666.1032887.peg.3545, fig|6666666.1032887.peg.2512, fig|6666666.1032887.peg.2513, fig|6666666.1032887.peg.2007, fig|6666666.1032887.peg.3157, fig|6666666.1032887.peg.2508, fig|6666666.1032887.peg.2717, fig|6666666.1032887.peg.518, fig|6666666.1032887.peg.126, fig|6666666.670881.peg.1141, fig|6666666.670881.peg.2154, fig|6666666.670881.peg.909, fig|6666666.670881.peg.494, fig|6666666.670881.peg.1442, fig|6666666.670881.peg.1775